Lipopolysaccharide biosynthesis in Corynebacterium terpenotabidum Y-11
Subsystem of KBase model GCF_000418365.1, a genome-scale metabolic model of Corynebacterium terpenotabidum Y-11. It holds 18 reactions.
The model file names no subsystems; reactions are grouped by the subsystem or pathway that their identifiers have in BiGG, VMH, KEGG or MetaCyc, so a group may be only a fragment of its pathway.

reaction | equation | compartment | EC | gene rule | PMID
phosphoenolpyruvate:D-arabinose-5-phosphate C-(1-carboxyvinyl)transferase (phosphate-hydrolysing, 2-carboxy-2-oxoethyl-forming) | H2O + Phosphoenolpyruvate + D-Arabinose5-phosphate -> Phosphate + 3-Deoxy-D-manno-octulosonate8-phosphate | cytosol | 2.5.1.55, 4.1.2.16 | - | -
3-Deoxy-D-manno-octulosonate-8-phosphate 8-phosphohydrolase | H2O + 3-Deoxy-D-manno-octulosonate8-phosphate -> Phosphate + KDO | cytosol | 3.1.3.45 | - | -
CTP:3-deoxy-D-manno-octulosonate cytidylyltransferase | CTP + KDO -> PPi + H+ + CMP-KDO | cytosol | 2.7.7.38 | - | -
CMP-3-deoxy-D-manno-oct-2-ulosonate:lipid IVA 3-deoxy-D-manno-oct-2-ulosonate transferase | CMP-KDO + Lipid IV(A) -> CMP + H+ + KDO-lipid IV(A) | cytosol | 2.4.99.12 | - | -
CMP-3-deoxy-D-manno-oct-2-ulosonate:(KDO)-lipid IVA 3-deoxy-D-manno-oct-2-ulosonate transferase | CMP-KDO + KDO-lipid IV(A) -> CMP + H+ + kdo2-lipid iva | cytosol | 2.4.99.13 | - | -
Endotoxin Synthesis (lauroyl transferase) | kdo2-lipid iva + Dodecanoyl-ACP -> Lauroyl-KDO2-lipid IV(A) + ACP | cytosol | 2.3.1.-, 2.3.1.241 | - | -
Endotoxin Synthesis (myristoyl transferase) | Lauroyl-KDO2-lipid IV(A) + Myristoyl-ACP -> kdo2-lipid a + ACP | cytosol | 2.3.1.- | - | -
D-glycero-beta-D-manno-heptose-7-phosphate aldose-ketose-isomerase | Sedoheptulose7-phosphate -> D-Glycero-D-manno-heptose7-phosphate | cytosol | 5.3.1.28 | - | -
ATP:D-glycero-beta-D-manno-heptose 7-phosphate 1-phosphotransferase | ATP + D-Glycero-D-manno-heptose7-phosphate -> ADP + H+ + D-Glycero-D-manno-heptose1-7-bisphosphate | cytosol | 2.7.1.167 | - | -
D-glycero-beta-D-manno-heptose 1,7-bisphosphate 7-phosphohydrolase | H2O + D-Glycero-D-manno-heptose1-7-bisphosphate -> Phosphate + D-Glycero-D-manno-heptose1-phosphate | cytosol | 3.1.3.82 | - | -
ATP:D-glycero-beta-D-manno-heptose 1-phosphate adenylyltransferase | ATP + D-Glycero-D-manno-heptose1-phosphate -> PPi + ADP-D-glycero-D-manno-heptose | cytosol | 2.7.7.70 | - | -
ADP-D-glycero-D-manno-heptose 6-epimerase | ADP-D-glycero-D-manno-heptose -> ADP-L-glycero-D-manno-heptose | cytosol | 5.1.3.20 | - | -
(R)-3-Hydroxytetradecanoly-[acyl-carrier-protein]:UDP-N-acetyl-glucosamine 3-O-(3-hydroxytetradecanoyl)transferase | UDP-N-acetylglucosamine + H+ + HMA -> UDP-3-O-(beta-hydroxymyristoyl)-N-acetylglucosamine + ACP | cytosol | 2.3.1.129 | - | -
UDP-3-O-[(3R)-3-hydroxymyristoyl]-N-acetylglucosamine amidohydrolase | H2O + UDP-3-O-(beta-hydroxymyristoyl)-N-acetylglucosamine -> Acetate + UDP-3-O-(beta-hydroxymyristoyl)-D-glucosamine | cytosol | 3.5.1.108 | - | -
(3R)-3-hydroxymyristoyl-[acyl-carrier protein]:UDP-3-O-[(3R)-3-hydroxymyristoyl]-alpha-D-glucosamine N-acetyltransferase | UDP-3-O-(beta-hydroxymyristoyl)-D-glucosamine + HMA -> UDP-2,3-bis(3-hydroxytetradecanoyl)glucosamine + ACP | cytosol | 2.3.1.191 | - | -
UDP-2,3-bis[(3R)-3-hydroxymyristoyl]-alpha-D-glucosamine 2,3-bis[(3R)-3-hydroxymyristoyl]-beta-D-glucosaminyl 1-phosphate phosphohydrolase | H2O + UDP-2,3-bis(3-hydroxytetradecanoyl)glucosamine -> 2 H+ + UMP + Lipid X | cytosol | 3.6.1.54 | - | -
UDP-2,3-bis(3-hydroxytetradecanoyl)glucosamine:2,3-bis-(3-hydroxytetradecanoyl)-alpha-D-glucosaminyl-1-phosphate 2,3-bis(3-hydroxytetradecanoyl)-glucosaminyltransferase | UDP-2,3-bis(3-hydroxytetradecanoyl)glucosamine + Lipid X -> UDP + Lipid A disaccharide | cytosol | 2.4.1.182 | - | -
ATP:2,3,2',3'-tetrakis(3-hydroxytetradecanoyl)-D-glucosaminyl-beta-D-1,6-glucosaminyl-alpha-phosphate 4-O'-phosphotransferase | ATP + Lipid A disaccharide -> ADP + H+ + Lipid IV(A) | cytosol | 2.7.1.130 | - | -